bin_151 (msysbio/microbetag): ATP-driven transport
Organism: an organism or community that the file does not name
12 reactions and 9 genes.
The model file names no subsystems; reactions are grouped by the subsystem or pathway that their identifiers have in BiGG, VMH, KEGG or MetaCyc, so a group may be only a fragment of its pathway.

1. L-arginine transport via ABC system, EC 3.6.3.21
   L-Arginine [extracellular space] + ATP [cytosol] + H2O [cytosol] → ADP [cytosol] + L-Arginine [cytosol] + H+ [cytosol] + Phosphate [cytosol]
   Genes: c_000000351053_1489_2424__

2. L-asparagine transport via ABC system
   L-Asparagine [extracellular space] + ATP [cytosol] + H2O [cytosol] → ADP [cytosol] + L-Asparagine [cytosol] + H+ [cytosol] + Phosphate [cytosol]
   Genes: c_000000351053_1489_2424__

3. Glycine transport via ABC system
   ATP [cytosol] + Glycine [extracellular space] + H2O [cytosol] → ADP [cytosol] + Glycine [cytosol] + H+ [cytosol] + Phosphate [cytosol]
   Genes: c_000000351053_1489_2424__

4. L-lysine transport via ABC system, EC 3.6.3.21
   ATP [cytosol] + H2O [cytosol] + L-Lysine [extracellular space] → ADP [cytosol] + H+ [cytosol] + L-Lysine [cytosol] + Phosphate [cytosol]
   Genes: c_000000351053_1489_2424__

5. NAabc
   ATP [cytosol] + H2O [cytosol] + Sodium [extracellular space] → ADP [cytosol] + H+ [cytosol] + Sodium [cytosol] + Phosphate [cytosol]
   Genes: c_000001109522_1_660__

6. NO3abc
   ATP [cytosol] + H2O [cytosol] + Nitrate [extracellular space] → ADP [cytosol] + H+ [cytosol] + Nitrate [cytosol] + Phosphate [cytosol]
   Genes: c_000000240802_2342_3127__ or c_000000593469_412_1173__ or c_000000855149_235_1038__

7. PHEabc
   ATP [cytosol] + H2O [cytosol] + L-Phenylalanine [extracellular space] → ADP [cytosol] + H+ [cytosol] + L-Phenylalanine [cytosol] + Phosphate [cytosol]
   Genes: c_000000351053_1489_2424__

8. Raffinose transport via ABC system (import)
   ATP [cytosol] + H2O [cytosol] + Raffinose [extracellular space] → ADP [cytosol] + H+ [cytosol] + Phosphate [cytosol] + Raffinose [cytosol]
   Genes: c_000000231325_2706_3905__ and c_000001436197_728_1040__

9. L-serine transport via ABC system
   ATP [cytosol] + H2O [cytosol] + L-Serine [extracellular space] → ADP [cytosol] + H+ [cytosol] + Phosphate [cytosol] + L-Serine [cytosol]
   Genes: c_000000351053_1489_2424__

10. L-threonine transport via ABC system
   ATP [cytosol] + H2O [cytosol] + L-Threonine [extracellular space] → ADP [cytosol] + H+ [cytosol] + Phosphate [cytosol] + L-Threonine [cytosol]
   Genes: c_000000351053_1489_2424__ or (c_000000200985_153_869__ and c_000001017217_659_1356__)

11. TRPabc
   ATP [cytosol] + H2O [cytosol] + L-Tryptophan [extracellular space] → ADP [cytosol] + H+ [cytosol] + Phosphate [cytosol] + L-Tryptophan [cytosol]
   Genes: c_000000351053_1489_2424__

12. TYRabc
   ATP [cytosol] + H2O [cytosol] + L-Tyrosine [extracellular space] → ADP [cytosol] + H+ [cytosol] + Phosphate [cytosol] + L-Tyrosine [cytosol]
   Genes: c_000000351053_1489_2424__

Genes: c_000000351053_1489_2424__, c_000001109522_1_660__, c_000000240802_2342_3127__, c_000000593469_412_1173__, c_000000855149_235_1038__, c_000000231325_2706_3905__, c_000001436197_728_1040__, c_000000200985_153_869__, c_000001017217_659_1356__